Path2Models BMID000000142653: Styrene degradation
Organism: Mycobacterium tuberculosis H37Rv
2 reactions and 5 genes.
The model assigns no subsystems; reactions are grouped by the KEGG pathway of their KEGG reaction, so a group may be only a fragment of its pathway. Arrows are two-way because the pipeline did not curate directions.

- H(+) + H2O + 2-phenylacetamide <-> H(+) + NH4(+) + phenylacetate in the intracellular. 2-phenylacetamide amidohydrolase (EC 3.5.1.4), encoded by RVBD_1263 or RVBD_2363 or RVBD_2888c or RVBD_3175 or RVBD_3375.
- H2O + acrylamide <-> acrylate + NH4(+) in the intracellular. R05551 (EC 3.5.1.4, 3.5.1.49), encoded by RVBD_1263 or RVBD_2363 or RVBD_2888c or RVBD_3175 or RVBD_3375.